Tetrahydramethanopterin Biosynthesis in Salmonella enterica subsp. enterica serovar Typhimurium str. LT2
Subsystem of Published model iRR1083, a genome-scale metabolic model of Salmonella enterica subsp. enterica serovar Typhimurium str. LT2. It holds 1 reaction and 1 gene.
The model file names no subsystems; reactions are grouped by the subsystem or pathway that their identifiers have in BiGG, VMH, KEGG or MetaCyc, so a group may be only a fragment of its pathway.

1. dihydropteroate synthase (DHPS3)
   2 Amino 4 hydroxy 6 hydroxymethyl 7 8 dihydropteridine diphosphate + 4 Aminobenzoate → Dihydropteroate + Diphosphate  (cytosol)
   Genes: folP [STM3295]